A KEGG organism pathway
Organism: Streptomyces sp. BRB040 (Prokaryotes > Bacteria > Actinomycetota > Streptomyces)
Genes are placed on KEGG's reference pathway by orthology. The organism may not use every step.
Only part of this genome's gene assignments is listed here.

[Reaction sequence 1 (genes listed for only part of it)]
1) D-Fructose 6-phosphate <=> D-Mannose 6-phosphate. D-Mannose 6-phosphate <=> D-Fructose 6-phosphate (R00772, EC 5.3.1.8). Catalysed by mannose-6-phosphate isomerase: manA (ABDE16_21935).
2) D-Mannose 6-phosphate <=> D-Mannose 1-phosphate (R01818, EC 5.4.2.8). Catalysed by phosphomannomutase: ABDE16_21920.
3) D-Mannose 1-phosphate => GDP-mannose. Reaction R00885.

[Further reactions]
* D-Fructose 1,6-bisphosphate => D-Fructose 6-phosphate. D-Fructose 1,6-bisphosphate + H2O <=> D-Fructose 6-phosphate + Orthophosphate (R00762, EC 3.1.3.11). Catalysed by fructose-1,6-bisphosphatase II: glpX (ABDE16_13305).
* D-Glyceraldehyde 3-phosphate <=> Glycerone phosphate (R01015, EC 5.3.1.1). Catalysed by triosephosphate isomerase (TIM): tpiA (ABDE16_27410).
* D-Fructose 1-phosphate => D-Fructose 1,6-bisphosphate. ATP + D-Fructose 1-phosphate <=> ADP + D-Fructose 1,6-bisphosphate (R13203, EC 2.7.1.56). Catalysed by 1-phosphofructokinase: pfkB (ABDE16_20905).
* D-Fructose => D-Fructose 1-phosphate. Protein N(pi)-phospho-L-histidine + D-Fructose <=> Protein histidine + D-Fructose 1-phosphate (R03232, EC 2.7.1.202). Catalysed by fructose PTS system EIIBC or EIIC component: ABDE16_20910.
* 1,4-beta-D-Mannan => D-Mannose. 1,4-beta-D-Mannan + (n-1) H2O <=> n D-Mannose (R01332, EC 3.2.1.78). Catalysed by mannan endo-1,4-beta-mannosidase: ABDE16_00995.
* L-Rhamnose <=> L-Rhamnulose (R02437, EC 5.3.1.14). Catalysed by L-rhamnose isomerase / sugar isomerase: rhaI (ABDE16_02345).
* L-Rhamnulose => L-Rhamnulose 1-phosphate. ATP + L-Rhamnulose <=> ADP + L-Rhamnulose 1-phosphate (R03014, EC 2.7.1.5). Catalysed by rhamnulokinase: ABDE16_02355.
* alpha-D-Glucose <=> D-Fructose (R00878, EC 5.3.1.5). Catalysed by xylose isomerase: xylA (ABDE16_33360).

Name of this pathway: Fructose and mannose metabolism - Streptomyces sp. BRB040
KEGG pathway stbr00051
Class: Metabolism > Carbohydrate metabolism

[Modules complete in this genome]
* GDP-Man biosynthesis, Fru-6P => GDP-Man (M01000)
